Glycolysis / Gluconeogenesis in Lacticaseibacillus rhamnosus
Subsystem of Lactobacillus rhamnosus strain Lrh28 (Tjmoutinho/Lactobacillus), a genome-scale metabolic model of Lacticaseibacillus rhamnosus. It holds 23 reactions and 34 genes.
The model file names no subsystems; reactions are grouped by the subsystem or pathway that their identifiers have in BiGG, VMH, KEGG or MetaCyc, so a group may be only a fragment of its pathway.

1. ATP:oxaloacetate carboxy-lyase (transphosphorylating;phosphoenolpyruvate-forming), EC 4.1.1.49
   ATP + Oxaloacetate → ADP + CO2 + Phosphoenolpyruvate  (cytosol)
   Genes: 47715_._158_._peg_._2776

2. ITP:oxaloacetate carboxy-lyase (adding ITP; phosphoenolpyruvate-forming), EC 4.1.1.32
   Oxaloacetate + ITP ⇌ CO2 + Phosphoenolpyruvate + IDP  (cytosol)
   Genes: 47715_._158_._peg_._1638

3. ATP:pyruvate 2-O-phosphotransferase, EC 2.7.1.40
   ATP + Pyruvate ⇌ ADP + Phosphoenolpyruvate + H+  (cytosol)
   Genes: 47715_._158_._peg_._2385

4. 2-phospho-D-glycerate hydro-lyase (phosphoenolpyruvate-forming), EC 4.2.1.11
   2-Phospho-D-glycerate ⇌ H2O + Phosphoenolpyruvate  (cytosol)
   Genes: 47715_._158_._peg_._454

5. Salicin 6-phosphate glucohydrolase, EC 3.2.1.86
   H2O + Salicin-6P → beta-D-Glucose 6-phosphate + Saligenin  (cytosol)
   Genes: (47715_._158_._peg_._1029 or 47715_._158_._peg_._1246 or 47715_._158_._peg_._1318 or 47715_._158_._peg_._1920 or 47715_._158_._peg_._2164) or (47715_._158_._peg_._1029 or 47715_._158_._peg_._1246 or 47715_._158_._peg_._1318 or 47715_._158_._peg_._1920 or 47715_._158_._peg_._2164)

6. beta-D-Glucose 6-phosphate ketol-isomerase, EC 5.3.1.9
   beta-D-Glucose 6-phosphate ⇌ D-fructose-6-phosphate  (cytosol)
   Genes: 47715_._158_._peg_._1343

7. ATP:beta-D-glucose 6-phosphotransferase, EC 2.7.1.1, 2.7.1.2
   ATP + beta-D-Glucose ⇌ ADP + H+ + beta-D-Glucose 6-phosphate  (cytosol)
   Genes: 47715_._158_._peg_._2321

8. alpha-D-Glucose 6-phosphate ketol-isomerase, EC 5.1.3.15, 5.3.1.9
   D-glucose-6-phosphate ⇌ beta-D-Glucose 6-phosphate  (cytosol)
   Genes: 47715_._158_._peg_._1343

9. D-Glyceraldehyde-3-phosphate:NAD+ oxidoreductase(phosphorylating), EC 1.2.1.12, 1.2.1.59
   NAD + Phosphate + Glyceraldehyde3-phosphate ⇌ NADH + H+ + 1,3-Bisphospho-D-glycerate  (cytosol)
   Genes: 47715_._158_._peg_._451

10. ATP:3-phospho-D-glycerate 1-phosphotransferase, EC 2.7.2.3
   ATP + 3-Phosphoglycerate ⇌ ADP + 1,3-Bisphospho-D-glycerate  (cytosol)
   Genes: 47715_._158_._peg_._452

11. 3-phospho-D-glycerate 1,2-phosphomutase, EC 5.4.2.1, 5.4.2.4
   H+ + 1,3-Bisphospho-D-glycerate ⇌ DPG  (cytosol)
   Genes: 47715_._158_._peg_._433

12. GTP:oxaloacetate carboxy-lyase (adding GTP;phosphoenolpyruvate-forming), EC 4.1.1.32
   Oxaloacetate + GTP → CO2 + GDP + Phosphoenolpyruvate  (cytosol)
   Genes: 47715_._158_._peg_._1638

13. (S)-Lactate:NAD+ oxidoreductase, EC 1.1.1.27
   NAD + L-Lactate ⇌ NADH + Pyruvate + H+  (cytosol)
   Genes: (47715_._158_._peg_._1722 or 47715_._158_._peg_._202 or 47715_._158_._peg_._2063 or 47715_._158_._peg_._835) or (47715_._158_._peg_._1722 or 47715_._158_._peg_._202 or 47715_._158_._peg_._2063 or 47715_._158_._peg_._835)

14. pyruvate:thiamin diphosphate acetaldehydetransferase (decarboxylating), EC 1.2.4.1, 2.2.1.6, 4.1.1.1
   Pyruvate + TPP + H+ → CO2 + 2-Hydroxyethyl-ThPP  (cytosol)
   Genes: (47715_._158_._peg_._1506 or 47715_._158_._peg_._1507) or (47715_._158_._peg_._2066 and 47715_._158_._peg_._2067)

15. 2-(alpha-Hydroxyethyl)thiamine diphosphate:lipoamide, EC 1.2.4.1
   Lipoamide + 2-Hydroxyethyl-ThPP ⇌ TPP + S-Acetyldihydrolipoamide  (cytosol)
   Genes: 47715_._158_._peg_._2066 and 47715_._158_._peg_._2067

16. acetyl-CoA:enzyme N6-(dihydrolipoyl)lysine S-acetyltransferase, EC 2.3.1.12
   Acetyl-CoA + Dihydrolipoamide ⇌ CoA + S-Acetyldihydrolipoamide  (cytosol)
   Genes: 47715_._158_._peg_._2065

17. D-glyceraldehyde-3-phosphate aldose-ketose-isomerase, EC 5.3.1.1
   Glyceraldehyde3-phosphate ⇌ Glycerone-phosphate  (cytosol)
   Genes: 47715_._158_._peg_._988 or 47715_._158_._peg_._453

18. D-Glucose-1-phosphate:D-glucose-1-phosphate 6-phosphotransferase, EC 2.7.1.41
   2 H+ + 2 Glucose-1-phosphate ⇌ D-Glucose + alpha-D-glucose-1,6-biphosphate  (cytosol)
   Genes: 47715_._158_._peg_._1955 or 47715_._158_._peg_._1962

19. D-glucose 1-epimerase, EC 5.1.3.3
   D-Glucose ⇌ beta-D-Glucose  (cytosol)
   Genes: 47715_._158_._peg_._157 or 47715_._158_._peg_._563

20. Arbutin 6-phosphate glucohydrolase, EC 3.2.1.86
   H2O + Arbutin-6P → Quinol + beta-D-Glucose 6-phosphate  (cytosol)
   Genes: (47715_._158_._peg_._1029 or 47715_._158_._peg_._1246 or 47715_._158_._peg_._1318 or 47715_._158_._peg_._1920 or 47715_._158_._peg_._2164) or (47715_._158_._peg_._1029 or 47715_._158_._peg_._1246 or 47715_._158_._peg_._1318 or 47715_._158_._peg_._1920 or 47715_._158_._peg_._2164)

21. 2-Phospho-D-glycerate 2,3-phosphomutase, EC 5.4.2.1, 5.4.2.11, 5.4.2.12
   2-Phospho-D-glycerate ⇌ 3-Phosphoglycerate  (cytosol)
   Genes: 47715_._158_._peg_._1073 or 47715_._158_._peg_._1741

22. Ethanol:NAD+ oxidoreductase, EC 1.1.1.1, 1.1.1.71
   NAD + Ethanol ⇌ NADH + H+ + Acetaldehyde  (cytosol)
   Genes: (47715_._158_._peg_._2145 or 47715_._158_._peg_._55) or (47715_._158_._peg_._2145 or 47715_._158_._peg_._55)

23. alpha-D-Glucose 1-phosphate 1,6-phosphomutase, EC 5.4.2.2, 5.4.2.5
   Glucose-1-phosphate ⇌ D-glucose-6-phosphate  (cytosol)
   Genes: 47715_._158_._peg_._464